KBase model GCF_000178835.2: Glycerolipid metabolism
Organism: Cellulosilyticum lentocellum DSM 5427
3 reactions and 7 genes.
The model file names no subsystems; reactions are grouped by the subsystem or pathway that their identifiers have in BiGG, VMH, KEGG or MetaCyc, so a group may be only a fragment of its pathway.

- ATP + Glycerol ⇌ ADP + H+ + Glycerol-3-phosphate in the cytosol. ATP:glycerol 3-phosphotransferase (EC 2.7.1.30), encoded by CLOLE_RS02610. KEGG R00847.
- NAD + Glycerol ⇌ NADH + H+ + D-Glyceraldehyde in the cytosol. Glycerol:NAD+ oxidoreductase (EC 1.1.1.-, 1.1.1.1, 1.1.1.21), encoded by CLOLE_RS22095 and CLOLE_RS20520 and CLOLE_RS19385 and CLOLE_RS04125. KEGG R01036.
- H2O + NAD + D-Glyceraldehyde → NADH + 2 H+ + Glycerate in the cytosol. D-Glyceraldehyde:NAD+ oxidoreductase (EC 1.2.1.3), encoded by CLOLE_RS10965 and CLOLE_RS10100. KEGG R01752.

Genes: CLOLE_RS02610, CLOLE_RS22095, CLOLE_RS20520, CLOLE_RS19385, CLOLE_RS04125, CLOLE_RS10965, CLOLE_RS10100